One subsystem of AGORA2 Staphylococcus aureus subsp aureus MRSA131, a genome-scale metabolic model of Staphylococcus aureus subsp aureus MRSA131, version 2.01: 23 reactions and 14 genes.

- 2 ATP + L-glutamine + H2O + Bicarbonate → 2 ADP + Carbamoyl phosphate + L-glutamate + 2 H+ + phosphate in the cytosol. Carbamoyl-Phosphate Synthase (Glutamine-Hydrolysing) (EC 6.3.5.5), encoded by 754025.3.563_1.peg or 754025.3.564_4.peg.
- L-aspartate + Carbamoyl phosphate → N-Carbamoyl-L-aspartate + H+ + phosphate in the cytosol. aspartate carbamoyltransferase (EC 2.1.3.2), encoded by 754025.3.566_5.peg.
- (S)-dihydroorotate + H2O ⇌ N-Carbamoyl-L-aspartate + H+ in the cytosol. Dihydroorotase (EC 3.5.2.3), encoded by 754025.3.565_6.peg.
- ATP + L-glutamine + H2O + UTP → ADP + CTP + L-glutamate + 2 H+ + phosphate in the cytosol. CTP Synthase (Glutamine) (EC 6.3.4.2), encoded by 754025.3.916_19.peg.
- (S)-dihydroorotate + Ubiquinone-8 → Orotate + Ubiquinol-8 in the cytosol. dihydoorotic acid dehydrogenase (quinone8) (EC 1.3.5.2), encoded by 754025.3.2628_7.peg.
- Orotate + 5-Phospho-alpha-D-ribose 1-diphosphate → Orotidine 5-phosphate + Diphosphate in the cytosol. Orotidine-5-phosphate pyrophosphate phosphoribosyltransferase (EC 2.4.2.10), encoded by 754025.3.561_13.peg.
- H+ + Orotidine 5-phosphate → CO2 + UMP in the cytosol. Orotidine-5-Phosphate Decarboxylase (EC 4.1.1.23), encoded by 754025.3.562_14.peg.
- (S)-dihydroorotate + Menaquinone 8 → Menaquinol 8 + Orotate in the cytosol. dihydroorotic acid (menaquinone-8) (EC 1.3.5.2), encoded by 754025.3.2628_7.peg.
- ATP + Uridine → ADP + H+ + UMP in the cytosol. Uridine Kinase (ATP:Uridine) (EC 2.7.1.213, 2.7.1.48), encoded by HMPREF9528_RS09395.
- Cytidine + dCTP → CMP + dCDP + H+ in the cytosol. cytidine kinase (dCTP:Cytidine) (EC 2.7.1.48), encoded by HMPREF9528_RS09395.
- Cytidine + dUTP → CMP + dUDP + H+ in the cytosol. cytidine kinase (dUTP:Cytidine) (EC 2.7.1.48), encoded by HMPREF9528_RS09395.
- Cytidine + dATP → CMP + dADP + H+ in the cytosol. cytidine kinase (dATP:Cytidine) (EC 2.7.1.48), encoded by HMPREF9528_RS09395.
- Cytidine + dGTP → CMP + dGDP + H+ in the cytosol. cytidine kinase (dGTP:Cytidine) (EC 2.7.1.48), encoded by HMPREF9528_RS09395.
- Cytidine + dTTP → CMP + dTDP + H+ in the cytosol. cytidine kinase (dTTP:Cytidine) (EC 2.7.1.48), encoded by HMPREF9528_RS09395.
- GTP + Uridine → GDP + H+ + UMP in the cytosol. uridine kinase (GTP:Uridine) (EC 2.7.1.48), encoded by HMPREF9528_RS09395.
- ITP(3-) + Uridine → H+ + IDP(3-) + UMP in the cytosol. uridine kinase (ITP:Uridine) (EC 2.7.1.48), encoded by HMPREF9528_RS09395.
- Uridine + UTP → H+ + UDP + UMP in the cytosol. uridine kinase (UTP:Uridine) (EC 2.7.1.48), encoded by HMPREF9528_RS09395.
- dCTP + Uridine → dCDP + H+ + UMP in the cytosol. uridine kinase (dCTP:Uridine) (EC 2.7.1.48), encoded by HMPREF9528_RS09395.
- dUTP + Uridine → dUDP + H+ + UMP in the cytosol. uridine kinase (dUTP:Uridine) (EC 2.7.1.48), encoded by HMPREF9528_RS09395.
- dATP + Uridine → dADP + H+ + UMP in the cytosol. uridine kinase (dATP:Uridine) (EC 2.7.1.48), encoded by HMPREF9528_RS09395.
- dGTP + Uridine → dGDP + H+ + UMP in the cytosol. uridine kinase (dGTP:Uridine) (EC 2.7.1.48), encoded by HMPREF9528_RS09395.
- dTTP + Uridine → dTDP + H+ + UMP in the cytosol. uridine kinase (dTTP:Uridine) (EC 2.7.1.48), encoded by HMPREF9528_RS09395.
- alpha-D-Ribose 5-phosphate + uracil ⇌ H2O + Pseudouridine 5-phosphate in the cytosol. yUMP synthetase (EC 4.2.1.70), encoded by (HMPREF9528_RS06540 and HMPREF9528_RS11550) or (HMPREF9528_RS09980 and unknown gene and HMPREF9528_RS06900 and unknown genes and HMPREF9528_RS08535).

Subsystem: Pyrimidine synthesis